Naive_SpecificModel_matlab (HelikarLab/COMO): Ubiquinone synthesis
Organism: Homo sapiens
9 reactions.

1. 3  4 hydroxyphenyl  lactate formation (34HPLFM), EC 1.1.1.222, 1.1.1.237
   3-(4-Hydroxyphenyl)Pyruvate + H+ + NADH => 3-(4-Hydroxyphenyl)Lactate + NAD+  (mitochondrion)
   Note: IT reaction involved in formation of 4-hydroxybenzoate from tyrosine.

2. 4 hydroxycinnamate formation (T4HCINNMFM), EC 4.2.1.-
   3-(4-Hydroxyphenyl)Lactate => Trans-4-Coumarate + H2O  (mitochondrion)
   Note: IT reaction involved in formation of 4-hydroxybenzoate from tyrosine.

3. P coumaroyl CoA formation (COUCOAFm), EC 6.2.1.12
   Trans-4-Coumarate + ATP + CoA => AMP + P-Coumaroyl Coenzyme A + Diphosphate  (mitochondrion)
   Note: IT reaction involved in formation of 4-hydroxybenzoate from tyrosine. (EC 6.2.1.12) .

4. 4 hydroxybenzoyl CoA formation (4HBZCOAFm)
   CoA + P-Coumaroyl Coenzyme A + H2O + NAD+ => 4-Hydroxybenzoyl Coenzyme A + Acetyl Coenzyme A + H+ + NADH  (mitochondrion)
   Note: IT reaction involved in formation of 4-hydroxybenzoate from tyrosine.

5. 4 hydroxybenzoate formation (4HBZFm), EC 3.1.2.23
   4-Hydroxybenzoyl Coenzyme A + H2O => 4-Hydroxybenzoate + CoA + H+  (mitochondrion)
   Note: IT reaction involved in formation of 4-hydroxybenzoate from tyrosine.

6. Hydroxylation of 3-Decaprenyl-4-hydroxybenzoate (NADH) (3DPHBH1)
   3-Decaprenyl-4-Hydroxybenzoate + H+ + NADH + Oxygen => 3-Decaprenyl-4,5-Dihdydroxybenzoate + H2O + NAD+  (mitochondrion)
   Note: Used to make Ubiquinone-10 enzyme has not been identified yet. IT

7. Hydroxylation of 3-Decaprenyl-4-hydroxybenzoate (NADPH) (3DPHBH2)
   3-Decaprenyl-4-Hydroxybenzoate + H+ + NADPH + Oxygen => 3-Decaprenyl-4,5-Dihdydroxybenzoate + H2O + NADP+  (mitochondrion)
   Note: Used to make Ubiquinone-10 enzyme has not been identified yet. IT

8. Ubiquinone biosynthesis methyltransferase COQ5 (COQ5m)
   2-Decaprenyl-6-Methoxy-1,4-Benzoquinone + S-Adenosyl-L-Methionine => 2-Decaprenyl-6-Methoxy-3-Methyl-1,4-Benzoquinone + S-Adenosyl-L-Homocysteine + H+  (mitochondrion)

9. 3-Decaprenyl-4-hydroxy-5-methoxybenzoate  decarboxylation (DPHMBDCm), EC 4.1.1
   3-Decaprenyl-4-Hydroxy-5-Methoxybenzoate + H+ => 2-Decaprenyl-6-Methoxyphenol + CO2  (mitochondrion)
   Note: enzyme has not been identified yet IT